Carbon fixation in photosynthetic organisms in Escherichia coli O78:H11 (strain H10407 / ETEC)
Subsystem of Path2Models BMID000000142132, a genome-scale metabolic model of Escherichia coli O78:H11 (strain H10407 / ETEC). It holds 20 reactions and 22 genes.
The model assigns no subsystems; reactions are grouped by the KEGG pathway of their KEGG reaction, so a group may be only a fragment of its pathway. Arrows are two-way because the pipeline did not curate directions.

1. D-fructose-1,6-bisphosphate D-glyceraldehyde-3-phosphate-lyase (glycerone-phosphate-forming) (MNXR2184_i), EC 4.1.2.13
   D-fructofuranose 1,6-bisphosphate(4-) ⇌ D-glyceraldehyde 3-phosphate + glycerone phosphate  (intracellular)
   Genes: ETEC_2236 or ETEC_3117

2. D-glyceraldehyde-3-phosphate:NAD+ oxidoreductase (phosphorylating) (MNXR2549_i), EC 1.2.1.12, 1.2.1.13, 1.2.1.59
   H(+) + NADH(2-) + 3-phosphonato-D-glyceroyl phosphate(4-) ⇌ D-glyceraldehyde 3-phosphate + NAD(+) + phosphate  (intracellular)
   Genes: ETEC_1488 or ETEC_1811

3. D-glyceraldehyde-3-phosphate aldose-ketose-isomerase (MNXR5115_i), EC 5.3.1.1
   glycerone phosphate ⇌ D-glyceraldehyde 3-phosphate  (intracellular)
   Genes: ETEC_4188

4. Sedoheptulose-7-phosphate:D-glyceraldehyde-3-phosphate glycolaldehyde transferase (MNXR56324_i), EC 2.2.1.1
   sedoheptulose 7-phosphate(2-) + D-glyceraldehyde 3-phosphate ⇌ D-xylulose 5-phosphate(2-) + D-ribose 5-phosphate  (intracellular)
   Genes: ETEC_2569 or ETEC_3127

5. D-ribose-5-phosphate aldose-ketose-isomerase (MNXR55894_i), EC 5.3.1.20, 5.3.1.6
   D-ribulose 5-phosphate(2-) ⇌ D-ribose 5-phosphate  (intracellular)
   Genes: ETEC_3106 or ETEC_4400

6. D-Ribulose-5-phosphate 3-epimerase (MNXR4653_i), EC 5.1.3.1
   D-xylulose 5-phosphate(2-) ⇌ D-ribulose 5-phosphate(2-)  (intracellular)
   Genes: ETEC_3636

7. ATP:D-ribulose-5-phosphate 1-phosphotransferase (MNXR8268_i), EC 2.7.1.19
   H(+) + D-ribulose 1,5-bisphosphate(4-) + ADP ⇌ D-ribulose 5-phosphate(2-) + ATP  (intracellular)
   Genes: ETEC_3606

8. D-Fructose 6-phosphate:D-glyceraldehyde-3-phosphate glycolaldehyde transferase (MNXR35646_i), EC 2.2.1.1
   D-xylulose 5-phosphate(2-) + D-erythrose 4-phosphate(2-) ⇌ D-glyceraldehyde 3-phosphate + beta-D-fructofuranose 6-phosphate(2-)  (intracellular)
   Genes: ETEC_2569 or ETEC_3127

9. D-glyceraldehyde-3-phosphate:NADP+ oxidoreductase (phosphorylating) (MNXR2550_i), EC 1.2.1.13, 1.2.1.59
   H(+) + 3-phosphonato-D-glyceroyl phosphate(4-) + NADPH ⇌ NADP(+) + D-glyceraldehyde 3-phosphate + phosphate  (intracellular)
   Genes: ETEC_1488 or ETEC_1811

10. (S)-Malate:NADP+ oxidoreductase(oxaloacetate-decarboxylating) (MNXR3471_i), EC 1.1.1.38, 1.1.1.39, 1.1.1.40, 4.1.1.3
   CO(2) + pyruvate + NADPH ⇌ NADP(+) + (S)-malate  (intracellular)
   Genes: ETEC_2567

11. (S)-malate:NAD+ oxidoreductase (MNXR3464_i), EC 1.1.1.299, 1.1.1.37, 1.1.1.38
   H(+) + NADH(2-) + oxaloacetate ⇌ NAD(+) + (S)-malate  (intracellular)
   Genes: ETEC_3497

12. (S)-malate:NAD+ oxidoreductase (decarboxylating) (MNXR3470_i), EC 1.1.1.38, 1.1.1.39, 1.1.1.40, 4.1.1.3
   NAD(+) + (S)-malate ⇌ NADH(2-) + CO(2) + pyruvate  (intracellular)
   Genes: ETEC_1549 or ETEC_2567

13. ATP:oxaloacetate carboxy-lyase (transphosphorylating;phosphoenolpyruvate-forming) (MNXR4383_i), EC 4.1.1.49
   CO(2) + ADP + phosphoenolpyruvate ⇌ ATP + oxaloacetate  (intracellular)
   Genes: ETEC_3653 or ETEC_4224

14. phosphate:oxaloacetate carboxy-lyase (adding phosphate;phosphoenolpyruvate-forming) (MNXR4381_i), EC 4.1.1.31
   H(+) + oxaloacetate + phosphate ⇌ CO(2) + H2O + phosphoenolpyruvate  (intracellular)
   Genes: ETEC_4224 or ETEC_3653

15. (S)-malate:NADP+ oxidoreductase (MNXR3468_i), EC 1.1.1.299, 1.1.1.82
   H(+) + oxaloacetate + NADPH ⇌ NADP(+) + (S)-malate  (intracellular)
   Genes: ETEC_3497

16. L-Aspartate:2-oxoglutarate aminotransferase (MNXR32641_i), EC 2.6.1.1
   oxaloacetate + L-glutamate ⇌ 2-oxoglutarate + L-aspartate(1-)  (intracellular)
   Genes: ETEC_2425

17. L-Alanine:2-oxoglutarate aminotransferase (MNXR32635_i), EC 2.6.1.2
   pyruvate + L-glutamate ⇌ 2-oxoglutarate + L-alanine zwitterion  (intracellular)
   Genes: ETEC_2425

18. D-Fructose-1,6-bisphosphate 1-phosphohydrolase (MNXR39683_i), EC 3.1.3.11
   H2O + D-fructofuranose 1,6-bisphosphate(4-) ⇌ beta-D-fructofuranose 6-phosphate(2-) + phosphate  (intracellular)
   Genes: ETEC_4194 or ETEC_4580 or ETEC_1755 or ETEC_4185

19. Sedoheptulose 1,7-bisphosphate D-glyceraldehyde-3-phosphate-lyase (MNXR2186_i), EC 4.1.2.-, 4.1.2.13
   D-erythrose 4-phosphate(2-) + glycerone phosphate ⇌ sedoheptulose 1,7-bisphosphate(4-)  (intracellular)
   Genes: ETEC_2236 or ETEC_3117

20. ATP:3-phospho-D-glycerate 1-phosphotransferase (MNXR4189_i), EC 2.7.2.3
   3-phosphonato-D-glyceroyl phosphate(4-) + ADP ⇌ 3-phospho-D-glycerate + ATP  (intracellular)
   Genes: ETEC_3118

Genes: ETEC_2236, ETEC_3117, ETEC_1488, ETEC_1811, ETEC_4188, ETEC_4194, ETEC_4580, ETEC_1755, ETEC_4185, ETEC_3118, ETEC_3653, ETEC_4224, ETEC_3497, ETEC_2569, ETEC_3127, ETEC_3106, ETEC_4400, ETEC_3636, ETEC_2425, ETEC_1549, ETEC_2567, ETEC_3606